One subsystem of iML1515_04132017 (SBRG/iML1515_GP), a genome-scale metabolic model of Escherichia coli str. K-12 substr. MG1655: 6 reactions and 9 genes.

1. glutaminase, EC 1.4.1.13, 1.4.7.1, 3.5.1.2
   L-Glutamine + H2O → L-Glutamate + Ammonium  (periplasm)
   Genes: ansB

2. glutaminase, EC 1.4.1.13, 1.4.7.1, 3.5.1.2
   H2O + L-Glutamine → L-Glutamate + Ammonium  (cytosol)
   Genes: glsA or glsB

3. Glutamate Decarboxylase, EC 4.1.1.15
   L-Glutamate + H+ → CO2 + 4-Aminobutanoate  (cytosol)
   Genes: gadA or gadB

4. glutamate dehydrogenase (NADP), EC 1.4.1.13, 1.4.1.3, 1.4.1.4
   H2O + Nicotinamide adenine dinucleotide phosphate + L-Glutamate ⇌ 2-Oxoglutarate + Nicotinamide adenine dinucleotide phosphate - reduced + H+ + Ammonium  (cytosol)
   Genes: gdhA or (gltD and gltB)

5. glutamate synthase (NADPH), EC 1.4.1.13
   2-Oxoglutarate + Nicotinamide adenine dinucleotide phosphate - reduced + H+ + L-Glutamine → Nicotinamide adenine dinucleotide phosphate + 2 L-Glutamate  (cytosol)
   Genes: gltD and gltB

6. glutamine synthetase, EC 6.3.1.2
   ATP + L-Glutamate + Ammonium → H+ + ADP + Phosphate + L-Glutamine  (cytosol)
   Genes: glnA

Genes: glsA, glsB, gadA, gadB, ansB, gdhA, gltD, gltB, glnA

Subsystem: Glutamate Metabolism